De Novo Triacylglycerol Biosynthesis TG(20:0/18:1(9Z)/18:3(9Z,12Z,15Z)) (SMP0019107, PW019982)

Organism: Homo sapiens
Category: Metabolic

Summary
A triglyceride (TG, triacylglycerol, TAG, or triacylglyceride) is an ester derived from glycerol and three fatty acids. Triglycerides are the main constituents of body fat in humans and other animals, as well as vegetable fat. They are also present in the blood to enable the bidirectional transference of adipose fat and blood glucose from the liver, and are a major component of human skin oils. (Wikipedia) De novo biosynthesis of triglycerides is also known as the phosphatidic acid pathway, and it is mainly associated with the liver and adipose tissue. All membrane-localized enzymes are coloured dark green in the image. First, dihydroxyacetone phosphate (or glycerone phosphate) from glycolysis is used by the cytosolic enzyme glycerol-3-phosphate dehydrogenase [NAD(+)] to synthesize sn-glycerol 3-phosphate. Second, the mitochondrial outer membrane enzyme glycerol-3-phosphate acyltransferase esterifies an acyl-group to the sn-1 position of sn-glycerol 3-phosphate to form 1-acyl-sn-glycerol 3-phosphate (lysophosphatidic acid or LPA). The next three steps are localized to the endoplasmic reticulum membrane. The enzyme 1-acyl-sn-glycerol-3-phosphate acyltransferase converts LPA into phosphatidic acid (1,2-diacyl-sn-glycerol 3-phosphate) by esterifying an acyl-group to the sn-2 position of the glycerol backbone. Next, magnesium-dependent phosphatidate phosphatase catalyzes the conversion of phosphatidic acid into diacylglycerol. Last, the enzyme diacylglycerol O-acyltransferase synthesizes triacylglycerol from diacylglycerol and a fatty acyl-CoA.

Proteins
Glycerol-3-phosphate acyltransferase 1, mitochondrial (GPAM, Q9HCL2); Glycerol-3-phosphate dehydrogenase [NAD(+)], cytoplasmic (GPD1, P21695); 1-acyl-sn-glycerol-3-phosphate acyltransferase alpha (AGPAT1, Q99943); Diacylglycerol O-acyltransferase 1 (DGAT1, O75907); Phosphatidate phosphatase LPIN1 (LPIN1, Q14693)

Metabolites
Coenzyme A; DG(20:0/18:1(9Z)/0:0); Dihydroxyacetone phosphate; Eicosanoyl-CoA; Glycerol 3-phosphate; Hydrogen Ion; LPA(20:0/0:0); NAD; NADH; Oleoyl-CoA; PA(20:0/18:1(9Z)); Phosphate; TG(20:0/18:1(9Z)/18:3(9Z,12Z,15Z)); Water; alpha-Linolenoyl-CoA

Reactions and transport
1. NADH + Dihydroxyacetone phosphate + Hydrogen Ion => NAD + Glycerol 3-phosphate; catalyst: Glycerol-3-phosphate dehydrogenase [NAD(+)], cytoplasmic (GPD1)
2. Eicosanoyl-CoA + Glycerol 3-phosphate => Coenzyme A + LPA(20:0/0:0); catalyst: Glycerol-3-phosphate acyltransferase 1, mitochondrial (GPAM)
3. LPA(20:0/0:0) + Oleoyl-CoA => Coenzyme A + PA(20:0/18:1(9Z)); catalyst: 1-acyl-sn-glycerol-3-phosphate acyltransferase alpha (AGPAT1)
4. Water + PA(20:0/18:1(9Z)) => DG(20:0/18:1(9Z)/0:0) + Phosphate; catalyst: Phosphatidate phosphatase LPIN1 (LPIN1)
5. alpha-Linolenoyl-CoA + DG(20:0/18:1(9Z)/0:0) => Coenzyme A + TG(20:0/18:1(9Z)/18:3(9Z,12Z,15Z)); catalyst: Diacylglycerol O-acyltransferase 1 (DGAT1)

Linked pathways
Glycolysis via Dihydroxyacetone phosphate

References
PMID 18238778, PMID 21873652, PMID 16214399, PMID 8944226, PMID 24549054, PMID 7772607, PMID 14702039, PMID 17974005